Pathway: Biosynthesis of secondary metabolites - Trematomus bernacchii (emerald rockcod) (part 1 of 3)
KEGG pathway tben01110
Organism: Trematomus bernacchii (emerald rockcod) (Eukaryotes > Animals > Fishes > other Teleostei)
Projected from a reference pathway through KEGG orthologs, so not all of it need apply to this organism.
Class: Pathway map

Heme biosynthesis, animals and fungi, glycine => heme (module M00868, complete in this genome):
1. Glycine <=> 5-Aminolevulinate. Succinyl-CoA + Glycine <=> 5-Aminolevulinate + CoA + CO2 (R00830, EC 2.3.1.37). Catalysed by 5-aminolevulinate synthase: 117479439, alas1 (117486524), alas2 (117494187).
2. 5-Aminolevulinate <=> Porphobilinogen. 2 5-Aminolevulinate <=> Porphobilinogen + 2 H2O (R00036, EC 4.2.1.24). Catalysed by porphobilinogen synthase: alad (117478934).
3. Porphobilinogen <=> Hydroxymethylbilane. 4 Porphobilinogen + H2O <=> Hydroxymethylbilane + 4 Ammonia (R00084, EC 2.5.1.61). Catalysed by hydroxymethylbilane synthase: 117468714.
4. Hydroxymethylbilane <=> Uroporphyrinogen III. Hydroxymethylbilane <=> Uroporphyrinogen III + H2O (R03165, EC 4.2.1.75). Catalysed by uroporphyrinogen-III synthase: uros (117473812).
5. Uroporphyrinogen III <=> Coproporphyrinogen III. Uroporphyrinogen III <=> Coproporphyrinogen III + 4 CO2 (R03197, EC 4.1.1.37). Catalysed by uroporphyrinogen decarboxylase: urod (117488973).
6. Coproporphyrinogen III <=> Protoporphyrinogen IX. Coproporphyrinogen III + Oxygen <=> Protoporphyrinogen IX + 2 CO2 + 2 H2O (R03220, EC 1.3.3.3). Catalysed by coproporphyrinogen III oxidase: cpox (117495454).
7. Protoporphyrinogen IX <=> Protoporphyrin. Protoporphyrinogen IX + 3 Oxygen <=> Protoporphyrin + 3 Hydrogen peroxide (R03222, EC 1.3.3.4). Catalysed by protoporphyrinogen/coproporphyrinogen III oxidase: ppox (117470729).
8. Protoporphyrin <=> Heme. Protoporphyrin + Fe2+ <=> Heme + 2 H+ (R00310, EC 4.98.1.1). Catalysed by protoporphyrin/coproporphyrin ferrochelatase: fech (117478903).

C5 isoprenoid biosynthesis, mevalonate pathway (module M00095, complete in this genome):
1. Acetyl-CoA <=> Acetoacetyl-CoA. 2 Acetyl-CoA <=> CoA + Acetoacetyl-CoA (R00238, EC 2.3.1.16, 2.3.1.9). Catalysed by acetyl-CoA C-acetyltransferase: acat1 (117469644), acat2 (117492538); acetyl-CoA acyltransferase 2: acaa2 (117473064); acetyl-CoA acyltransferase: hadhb (117487033); acetyl-CoA acyltransferase 1: acaa1 (117481782).
2. Acetoacetyl-CoA + Acetyl-CoA <=> (S)-3-Hydroxy-3-methylglutaryl-CoA. (S)-3-Hydroxy-3-methylglutaryl-CoA + CoA <=> Acetyl-CoA + H2O + Acetoacetyl-CoA (R01978, EC 2.3.3.10). Catalysed by hydroxymethylglutaryl-CoA synthase: hmgcs1 (117478919).
3. (S)-3-Hydroxy-3-methylglutaryl-CoA <=> (R)-Mevalonate. (R)-Mevalonate + CoA + 2 NADP+ <=> (S)-3-Hydroxy-3-methylglutaryl-CoA + 2 NADPH + 2 H+ (R02082, EC 1.1.1.34). Catalysed by hydroxymethylglutaryl-CoA reductase (NADPH): hmgcra (117472804), 117476808.
4. (R)-Mevalonate <=> (R)-5-Phosphomevalonate. ATP + (R)-Mevalonate <=> ADP + (R)-5-Phosphomevalonate (R02245, EC 2.7.1.36). Catalysed by mevalonate kinase: mvk (117475973).
5. (R)-5-Phosphomevalonate <=> (R)-5-Diphosphomevalonate. ATP + (R)-5-Phosphomevalonate <=> ADP + (R)-5-Diphosphomevalonate (R03245, EC 2.7.4.2). Catalysed by phosphomevalonate kinase: pmvk (117469467).
6. (R)-5-Diphosphomevalonate <=> Isopentenyl diphosphate. ATP + (R)-5-Diphosphomevalonate <=> ADP + Orthophosphate + Isopentenyl diphosphate + CO2 (R01121, EC 4.1.1.33). Catalysed by diphosphomevalonate decarboxylase: mvda (117471522).
7. Isopentenyl diphosphate <=> Dimethylallyl diphosphate (R01123, EC 5.3.3.2). Catalysed by isopentenyl-diphosphate Delta-isomerase: idi1 (117484117).

C10-C20 isoprenoid biosynthesis, non-plant eukaryotes (module M00367, complete in this genome):
1. Dimethylallyl diphosphate + Isopentenyl diphosphate <=> Geranyl diphosphate. Dimethylallyl diphosphate + Isopentenyl diphosphate <=> Diphosphate + Geranyl diphosphate (R01658, EC 2.5.1.1). Catalysed by farnesyl diphosphate synthase: fdps (117480112); geranylgeranyl diphosphate synthase, type III: ggps1 (117499927).
2. Geranyl diphosphate + Isopentenyl diphosphate <=> trans,trans-Farnesyl diphosphate. Geranyl diphosphate + Isopentenyl diphosphate <=> Diphosphate + trans,trans-Farnesyl diphosphate (R02003, EC 2.5.1.10). Catalysed by farnesyl diphosphate synthase: fdps; geranylgeranyl diphosphate synthase, type III: ggps1.
3. trans,trans-Farnesyl diphosphate + Isopentenyl diphosphate <=> Geranylgeranyl diphosphate. trans,trans-Farnesyl diphosphate + Isopentenyl diphosphate <=> Diphosphate + Geranylgeranyl diphosphate (R02061, EC 2.5.1.29). Catalysed by geranylgeranyl diphosphate synthase, type III: ggps1.

Ergocalciferol biosynthesis, FPP => ergosterol/ergocalciferol (module M00102, partly present):
1. trans,trans-Farnesyl diphosphate <=> Presqualene diphosphate. 2 trans,trans-Farnesyl diphosphate <=> Diphosphate + Presqualene diphosphate (R00702, EC 2.5.1.21). Catalysed by farnesyl-diphosphate farnesyltransferase: fdft1 (117493093).
2. Presqualene diphosphate <=> Squalene. Presqualene diphosphate + NADPH + H+ <=> Diphosphate + Squalene + NADP+ (R02872, EC 2.5.1.21). Catalysed by farnesyl-diphosphate farnesyltransferase: fdft1.
3. Squalene <=> (S)-2,3-Epoxysqualene. Squalene + Oxygen + [Reduced NADPH---hemoprotein reductase] <=> (S)-2,3-Epoxysqualene + [Oxidized NADPH---hemoprotein reductase] + H2O (R02874, EC 1.14.14.17). Catalysed by squalene monooxygenase: sqlea (117480051).
4. (S)-2,3-Epoxysqualene <=> Lanosterol (R03199, EC 5.4.99.7). Catalysed by lanosterol synthase: lss (117485814).
5. Lanosterol <=> 4,4-Dimethyl-5alpha-cholesta-8,14,24-trien-3beta-ol. Lanosterol + 3 [Reduced NADPH---hemoprotein reductase] + 3 Oxygen <=> 4,4-Dimethyl-5alpha-cholesta-8,14,24-trien-3beta-ol + Formate + 3 [Oxidized NADPH---hemoprotein reductase] + 4 H2O (R05640, EC 1.14.14.154). Catalysed by sterol 14alpha-demethylase: cyp51a1 (117477711).
6. 4,4-Dimethyl-5alpha-cholesta-8,14,24-trien-3beta-ol <=> 14-Demethyllanosterol. 14-Demethyllanosterol + NADP+ <=> 4,4-Dimethyl-5alpha-cholesta-8,14,24-trien-3beta-ol + NADPH + H+ (R05639, EC 1.3.1.70). Catalysed by Delta14-sterol reductase: tm7sf2 (117499612); Delta14-sterol reductase (lamin-B receptor): lbr (117489080).
7. 14-Demethyllanosterol <=> 4alpha-Methylzymosterol-4-carboxylate. 14-Demethyllanosterol + 6 Ferrocytochrome b5 + 3 Oxygen + 6 H+ <=> 4alpha-Methylzymosterol-4-carboxylate + 6 Ferricytochrome b5 + 4 H2O (R07509, EC 1.14.18.9). Catalysed by methylsterol monooxygenase: msmo1 (117482316).
8. 4alpha-Methylzymosterol-4-carboxylate <=> 3-Keto-4-methylzymosterol. 4alpha-Methylzymosterol-4-carboxylate + NADP+ <=> 3-Keto-4-methylzymosterol + NADPH + H+ + CO2 (R07494, EC 1.1.1.170). Catalysed by sterol-4alpha-carboxylate 3-dehydrogenase (decarboxylating): nsdhl (117474964).
9. 3-Keto-4-methylzymosterol <=> 4alpha-Methylzymosterol. 3-Keto-4-methylzymosterol + NADPH + H+ <=> 4alpha-Methylzymosterol + NADP+ (R07495, EC 1.1.1.270). Catalysed by 17beta-estradiol 17-dehydrogenase / 3beta-hydroxysteroid 3-dehydrogenase: 117488349, hsd17b7 (117495818).
10. 4alpha-Methylzymosterol <=> 4alpha-Carboxy-5alpha-cholesta-8,24-dien-3beta-ol. 4alpha-Methylzymosterol + 6 Ferrocytochrome b5 + 3 Oxygen + 6 H+ <=> 4alpha-Carboxy-5alpha-cholesta-8,24-dien-3beta-ol + 6 Ferricytochrome b5 + 4 H2O (R12403, EC 1.14.18.9). Catalysed by methylsterol monooxygenase: msmo1.
11. 4alpha-Carboxy-5alpha-cholesta-8,24-dien-3beta-ol <=> Zymosterone. 4alpha-Carboxy-5alpha-cholesta-8,24-dien-3beta-ol + NADP+ <=> Zymosterone + NADPH + H+ + CO2 (R12404, EC 1.1.1.170). Catalysed by sterol-4alpha-carboxylate 3-dehydrogenase (decarboxylating): nsdhl.
12. Zymosterone <=> Zymosterol. Zymosterone + NADPH + H+ <=> Zymosterol + NADP+ (R12405, EC 1.1.1.270). Catalysed by 17beta-estradiol 17-dehydrogenase / 3beta-hydroxysteroid 3-dehydrogenase: 117488349, hsd17b7.
13. Zymosterol <=> Fecosterol. Reaction R04427. No gene is listed for this step.
14. Fecosterol => Episterol. Reaction R07497. No gene is listed for this step.
15. Episterol <=> 5-Dehydroepisterol. Episterol + 2 Ferrocytochrome b5 + Oxygen + 2 H+ <=> 5-Dehydroepisterol + 2 Ferricytochrome b5 + 2 H2O (R07491, EC 1.14.19.20). Catalysed by Delta7-sterol 5-desaturase: 117479898, 117491402.
16. 5-Dehydroepisterol <=> Ergosta-5,7,22,24(28)-tetraen-3beta-ol. Reaction R07506. No gene is listed for this step.
17. Ergosta-5,7,22,24(28)-tetraen-3beta-ol <=> Ergosterol. Reaction R05641. No gene is listed for this step.
18. Ergosterol => Vitamin D2. Ergosterol + hn <=> Vitamin D2 (R03677). Non-enzymatic.

Photorespiration (module M00532, partly present):
1. D-Ribulose 1,5-bisphosphate <=> 2-Phosphoglycolate + 3-Phospho-D-glycerate. Reaction R03140. No gene is listed for this step.
2. 2-Phosphoglycolate <=> Glycolate. 2-Phosphoglycolate + H2O <=> Glycolate + Orthophosphate (R01334, EC 3.1.3.18). Catalysed by phosphoglycolate phosphatase: pgp (117473681).
3. Glycolate + Oxygen <=> Glyoxylate + Hydrogen peroxide (R00475, EC 1.1.3.15). Catalysed by (S)-2-hydroxy-acid oxidase: hao1 (117469203), hao2 (117495854).
4. Hydrogen peroxide <=> Oxygen. 2 Hydrogen peroxide <=> Oxygen + 2 H2O (R00009, EC 1.11.1.6). Catalysed by catalase: cat (117497209).
5. From the product of step 3: Glyoxylate + L-Glutamate <=> 2-Oxoglutarate + Glycine. Glycine + 2-Oxoglutarate <=> Glyoxylate + L-Glutamate (R00372, EC 2.6.1.44). Catalysed by alanine-glyoxylate transaminase / (R)-3-amino-2-methylpropionate-pyruvate transaminase: agxt2 (117476341), 117476344; alanine-glyoxylate transaminase / serine-glyoxylate transaminase / serine-pyruvate transaminase: agxtb (117488501), agxta (117491040).
* Alternative to step 5: Glyoxylate => Glycine. L-Alanine + Glyoxylate <=> Pyruvate + Glycine (R00369, EC 2.6.1.44). Catalysed by alanine-glyoxylate transaminase / (R)-3-amino-2-methylpropionate-pyruvate transaminase: agxt2, 117476344; alanine-glyoxylate transaminase / serine-glyoxylate transaminase / serine-pyruvate transaminase: agxtb, agxta.
6. Glycine <=> L-Serine. 5,10-Methylenetetrahydrofolate + Glycine + H2O <=> Tetrahydrofolate + L-Serine (R00945, EC 2.1.2.1). Catalysed by glycine hydroxymethyltransferase: shmt2 (117489484), shmt1 (117493589), 117494388.
7. L-Serine + Glyoxylate <=> Hydroxypyruvate + Glycine (R00588, EC 2.6.1.45). Catalysed by alanine-glyoxylate transaminase / serine-glyoxylate transaminase / serine-pyruvate transaminase: agxtb, agxta.
8. Hydroxypyruvate <=> D-Glycerate. D-Glycerate + NAD+ <=> Hydroxypyruvate + NADH + H+ (R01388, EC 1.1.1.81). Catalysed by glyoxylate/hydroxypyruvate reductase: grhprb (117474539), grhpra (117485534). Alternatively: D-Glycerate + NADP+ <=> Hydroxypyruvate + NADPH + H+ (R01392, EC 1.1.1.79, 1.1.1.81). Catalysed by glyoxylate/hydroxypyruvate reductase: grhprb, grhpra.
9. D-Glycerate <=> 3-Phospho-D-glycerate. Reaction R01514. No gene is listed for this step.
10. From the product of step 7: Glycine <=> Ammonia. Glycine + Tetrahydrofolate + NAD+ <=> 5,10-Methylenetetrahydrofolate + Ammonia + CO2 + NADH + H+ (R01221, EC 1.4.1.27). Catalysed by glycine cleavage system P protein (glycine dehydrogenase): gldc (117472795); dihydrolipoyl dehydrogenase: dldh (117479815); glycine cleavage system T protein (aminomethyltransferase): amt (117494208); glycine cleavage system H protein: gcshb (117471249), gcsha (117491861).

Ornithine-ammonia cycle (module M00978, partly present):
1. Ammonia <=> L-Glutamine. ATP + L-Glutamate + Ammonia <=> ADP + Orthophosphate + L-Glutamine (R00253, EC 6.3.1.2). Catalysed by glutamine synthetase: 117479007, glula (117488674), glulb (117490996).
2. L-Glutamine <=> Carbamoyl phosphate. 2 ATP + L-Glutamine + HCO3- + H2O <=> 2 ADP + Orthophosphate + L-Glutamate + Carbamoyl phosphate (R00575, EC 6.3.5.5). Catalysed by carbamoyl-phosphate synthase / aspartate carbamoyltransferase / dihydroorotase: cad (117475139).
3. Carbamoyl phosphate <=> L-Citrulline. Carbamoyl phosphate + L-Ornithine <=> Orthophosphate + L-Citrulline (R01398, EC 2.1.3.3). Catalysed by ornithine carbamoyltransferase: otc (117481326).
4. L-Citrulline <=> N-(L-Arginino)succinate. ATP + L-Citrulline + L-Aspartate <=> AMP + Diphosphate + N-(L-Arginino)succinate (R01954, EC 6.3.4.5). Catalysed by argininosuccinate synthase: ass1 (117476693).
5. N-(L-Arginino)succinate <=> L-Arginine. N-(L-Arginino)succinate <=> Fumarate + L-Arginine (R01086, EC 4.3.2.1). Catalysed by argininosuccinate lyase: asl (117490210).
6. L-Arginine <=> CO2 + Ammonia. Reaction R13308. No gene is listed for this step.

Glyoxylate cycle (module M00012, partly present):
1. Acetyl-CoA + Oxaloacetate <=> Citrate. Citrate + CoA <=> Acetyl-CoA + H2O + Oxaloacetate (R00351, EC 2.3.3.1). Catalysed by citrate synthase: cs (117487516).
2. Citrate <=> cis-Aconitate. Citrate <=> cis-Aconitate + H2O (R01325, EC 4.2.1.3). Catalysed by aconitate hydratase: aco1 (117482684), aco2 (117492513).
3. cis-Aconitate <=> Isocitrate. Isocitrate <=> cis-Aconitate + H2O (R01900, EC 4.2.1.3). Catalysed by aconitate hydratase: aco1, aco2.
4. Isocitrate <=> Glyoxylate. Reaction R00479. No gene is listed for this step.
5. Acetyl-CoA + Glyoxylate => (S)-Malate. Reaction R00472 or R00473 then R10612. No gene is listed for this step.
6. (S)-Malate <=> Oxaloacetate. (S)-Malate + NAD+ <=> Oxaloacetate + NADH + H+ (R00342, EC 1.1.1.37). Catalysed by malate dehydrogenase: mdh1ab (117487269); malate dehydrogenase: mdh2 (117480160).

Further reactions:
* Obtusifoliol <=> 4alpha-Methyl-5alpha-ergosta-8,14,24(28)-trien-3beta-ol. Obtusifoliol + 3 [Reduced NADPH---hemoprotein reductase] + 3 Oxygen <=> 4alpha-Methyl-5alpha-ergosta-8,14,24(28)-trien-3beta-ol + Formate + 3 [Oxidized NADPH---hemoprotein reductase] + 4 H2O (R05731, EC 1.14.14.154). Catalysed by sterol 14alpha-demethylase: cyp51a1.
* 4alpha-Methyl-5alpha-ergosta-8,14,24(28)-trien-3beta-ol <=> 4alpha-Methylfecosterol. 4alpha-Methyl-5alpha-ergosta-8,14,24(28)-trien-3beta-ol + NADPH + H+ <=> 4alpha-Methylfecosterol + NADP+ (R07483, EC 1.3.1.70). Catalysed by Delta14-sterol reductase: tm7sf2.
* 4alpha-Methylfecosterol <=> 24-Methylenelophenol (R07484, EC 5.3.3.5). Catalysed by cholestenol Delta-isomerase: ebp (117494083).
* Delta7-Avenasterol <=> 5-Dehydroavenasterol. Delta7-Avenasterol + 2 Ferrocytochrome b5 + Oxygen + 2 H+ <=> 5-Dehydroavenasterol + 2 Ferricytochrome b5 + 2 H2O (R07486, EC 1.14.19.20). Catalysed by Delta7-sterol 5-desaturase: 117479898, 117491402.
* 5-Dehydroavenasterol <=> Isofucosterol (R07487, EC 1.3.1.21). Catalysed by 7-dehydrocholesterol reductase: dhcr7 (117471551).
* Isofucosterol <=> beta-Sitosterol. Isofucosterol + NADPH + H+ <=> beta-Sitosterol + NADP+ (R07488, EC 1.3.1.-). Catalysed by Delta24-sterol reductase: dhcr24 (117496139).
* 5-Dehydroepisterol <=> 24-Methylenecholesterol (R07492, EC 1.3.1.21). Catalysed by 7-dehydrocholesterol reductase: dhcr7.
* 24-Methylenecholesterol <=> Campesterol. 24-Methylenecholesterol + NADPH + H+ <=> Campesterol + NADP+ (R07493, EC 1.3.1.-). Catalysed by Delta24-sterol reductase: dhcr24.
* OPC8-CoA <=> trans-2-Enoyl-OPC8-CoA. OPC8-CoA + FAD <=> trans-2-Enoyl-OPC8-CoA + FADH2 (R07888, EC 1.3.3.6). Catalysed by acyl-CoA oxidase: acox1 (117481600), acox3 (117497603).
* 3-Oxo-OPC8-CoA <=> OPC6-CoA. OPC6-CoA + Acetyl-CoA <=> CoA + 3-Oxo-OPC8-CoA (R07891, EC 2.3.1.16). Catalysed by acetyl-CoA acyltransferase 1: acaa1.
* OPC6-CoA <=> trans-2-Enoyl-OPC6-CoA. OPC6-CoA + FAD <=> trans-2-Enoyl-OPC6-CoA + FADH2 (R07892, EC 1.3.3.6). Catalysed by acyl-CoA oxidase: acox1, acox3.
* 3-Oxo-OPC6-CoA <=> OPC4-CoA. OPC4-CoA + Acetyl-CoA <=> CoA + 3-Oxo-OPC6-CoA (R07895, EC 2.3.1.16). Catalysed by acetyl-CoA acyltransferase 1: acaa1.
* OPC4-CoA <=> trans-2-Enoyl-OPC4-CoA. OPC4-CoA + FAD <=> trans-2-Enoyl-OPC4-CoA + FADH2 (R07896, EC 1.3.3.6). Catalysed by acyl-CoA oxidase: acox1, acox3.
* 3-Oxo-OPC4-CoA <=> (+)-7-Isojasmonic acid CoA. (+)-7-Isojasmonic acid CoA + Acetyl-CoA <=> CoA + 3-Oxo-OPC4-CoA (R07899, EC 2.3.1.16). Catalysed by acetyl-CoA acyltransferase 1: acaa1.
* 3-Methyl-2-oxobutanoic acid <=> L-Valine. L-Valine + 2-Oxoglutarate <=> 3-Methyl-2-oxobutanoic acid + L-Glutamate (R01214, EC 2.6.1.42). Catalysed by branched-chain amino acid aminotransferase: bcat2 (117493270).
* (S)-3-Methyl-2-oxopentanoic acid <=> L-Isoleucine. L-Isoleucine + 2-Oxoglutarate <=> (S)-3-Methyl-2-oxopentanoic acid + L-Glutamate (R02199, EC 2.6.1.42). Catalysed by branched-chain amino acid aminotransferase: bcat2.
* L-Histidinol phosphate <=> L-Histidinol. L-Histidinol phosphate + H2O <=> L-Histidinol + Orthophosphate (R03013, EC 3.1.3.15). Catalysed by histidinol-phosphatase: 117481358.
* L-Glutamate <=> L-Glutamyl-tRNA(Glu). tRNA(Glu) + L-Glutamate + ATP <=> L-Glutamyl-tRNA(Glu) + Diphosphate + AMP (R05578, EC 6.1.1.17). Catalysed by glutamyl-tRNA synthetase: ears2 (117481552); bifunctional glutamyl/prolyl-tRNA synthetase: eprs1 (117472250).
* alpha-D-Sedoheptulopyranose 7-phosphate <=> 2-epi-5-epi-Valiolone. alpha-D-Sedoheptulopyranose 7-phosphate <=> 2-epi-5-epi-Valiolone + Orthophosphate (R10937, EC 4.2.3.152). Catalysed by 2-epi-5-epi-valiolone synthase: eevs (117475577).
* Riboflavin <=> FMN. ATP + Riboflavin <=> ADP + FMN (R00549, EC 2.7.1.26). Catalysed by riboflavin kinase: rfk (117472763).
* FMN <=> FAD. ATP + FMN <=> Diphosphate + FAD (R00161, EC 2.7.7.2). Catalysed by FAD synthetase: flad1 (117480733).
* 4-Hydroxybenzoate + all-trans-Polyprenyl diphosphate <=> 4-Hydroxy-3-polyprenylbenzoate. all-trans-Polyprenyl diphosphate + 4-Hydroxybenzoate <=> 4-Hydroxy-3-polyprenylbenzoate + Diphosphate (R05000, EC 2.5.1.39). Catalysed by 4-hydroxybenzoate polyprenyltransferase: coq2 (117472393).
* 2-Methoxy-6-all-trans-polyprenyl-1,4-benzoquinol <=> 5-Methoxy-2-methyl-3-(all-trans-polyprenyl)benzene-1,4-diol. S-Adenosyl-L-methionine + 2-Methoxy-6-all-trans-polyprenyl-1,4-benzoquinol <=> S-Adenosyl-L-homocysteine + 5-Methoxy-2-methyl-3-(all-trans-polyprenyl)benzene-1,4-diol (R09737, EC 2.1.1.201). Catalysed by 2-methoxy-6-polyprenyl-1,4-benzoquinol methylase: coq5 (117473165).
* 5-Methoxy-2-methyl-3-(all-trans-polyprenyl)benzene-1,4-diol <=> 3-Demethylubiquinol. 5-Methoxy-2-methyl-3-(all-trans-polyprenyl)benzene-1,4-diol + Reduced acceptor + Oxygen <=> 3-Demethylubiquinol + Acceptor + H2O (R12067, EC 1.14.99.60). Catalysed by 3-demethoxyubiquinol 3-hydroxylase: coq7 (117483270).
* D-Fructose 6-phosphate <=> D-Mannose 6-phosphate. D-Mannose 6-phosphate <=> D-Fructose 6-phosphate (R00772, EC 5.3.1.8). Catalysed by mannose-6-phosphate isomerase: mpi (117497274).
* D-Mannose 6-phosphate <=> D-Mannose 1-phosphate (R01818, EC 5.4.2.8). Catalysed by phosphomannomutase: pmm2 (117474912), pmm1 (117492166).
* D-Mannose 1-phosphate <=> GDP-mannose. GTP + D-Mannose 1-phosphate <=> Diphosphate + GDP-mannose (R00885, EC 2.7.7.13). Catalysed by mannose-1-phosphate guanylyltransferase: gmppaa (117485828), gmppb (117497893).
* L-Methionine <=> S-Adenosyl-L-methionine. Orthophosphate + Diphosphate + S-Adenosyl-L-methionine <=> ATP + L-Methionine + H2O (R00177, EC 2.5.1.6). Catalysed by S-adenosylmethionine synthetase: 117474113, mat2aa (117476630), mat2al (117476802), mat2ab (117496828), mat1a (117499659).
* L-Tryptophan <=> Tryptamine. L-Tryptophan <=> Tryptamine + CO2 (R00685, EC 4.1.1.105, 4.1.1.28). Catalysed by aromatic-L-amino-acid/L-tryptophan decarboxylase: 117480093, 117480719, 117480720.
* Amylose <=> Starch (R02110, EC 2.4.1.18). Catalysed by 1,4-alpha-glucan branching enzyme: gbe1b (117468831).
* L-Aspartate <=> beta-Alanine. L-Aspartate <=> beta-Alanine + CO2 (R00489, EC 4.1.1.11, 4.1.1.15). Catalysed by glutamate decarboxylase: zgc:163121 (117473183), 117479924, 117481019, 117488989, gad2 (117497592); sulfinoalanine decarboxylase / aspartate 1-decarboxylase: csad (117494172), 117497109.
* dTDP-glucose <=> dTDP-4-oxo-6-deoxy-D-glucose. dTDP-glucose <=> dTDP-4-oxo-6-deoxy-D-glucose + H2O (R06513, EC 4.2.1.46). Catalysed by dTDP-glucose 4,6-dehydratase: 117499023.
* Phenylpyruvate <=> L-Phenylalanine. L-Phenylalanine + 2-Oxoglutarate <=> Phenylpyruvate + L-Glutamate (R00694, EC 2.6.1.1, 2.6.1.5). Catalysed by tyrosine aminotransferase: tat (117484409); aspartate aminotransferase, cytoplasmic: 117482080, got1l1 (117496886), got1 (117499511); aspartate aminotransferase, mitochondrial: got2b (117471494).
* 24-Methylenecholesterol <=> 24-epi-Campesterol. 24-Methylenecholesterol + NADPH + H+ <=> 24-epi-Campesterol + NADP+ (R11096, EC 1.3.1.-). Catalysed by Delta24-sterol reductase: dhcr24.
* trans,trans-Farnesyl diphosphate <=> ditrans,polycis-Polyprenyl diphosphate. trans,trans-Farnesyl diphosphate + n Isopentenyl diphosphate <=> ditrans,polycis-Polyprenyl diphosphate + n Diphosphate (R05556, EC 2.5.1.87). Catalysed by ditrans,polycis-polyprenyl diphosphate synthase: dhdds (117468610); dehydrodolichyl diphosphate syntase complex subunit NUS1: nus1 (117498508).
* trans,trans-Farnesyl diphosphate <=> all-trans-Decaprenyl diphosphate. trans,trans-Farnesyl diphosphate + 7 Isopentenyl diphosphate <=> all-trans-Decaprenyl diphosphate + 7 Diphosphate (R09249, EC 2.5.1.91). Catalysed by decaprenyl-diphosphate synthase subunit 1: pdss1 (117496313); decaprenyl-diphosphate synthase subunit 2: pdss2 (117486623).
* trans,trans-Farnesyl diphosphate <=> S-Farnesyl protein. trans,trans-Farnesyl diphosphate + Protein-cysteine <=> S-Farnesyl protein + Diphosphate (R09844, EC 2.5.1.58). Catalysed by protein farnesyltransferase subunit beta: fntb (117487048); protein farnesyltransferase/geranylgeranyltransferase type-1 subunit alpha: fnta (117475237).
* S-Farnesyl protein <=> Protein C-terminal S-farnesyl-L-cysteine. S-Farnesyl protein + H2O <=> Protein C-terminal S-farnesyl-L-cysteine + Peptide (R09845, EC 3.4.24.84). Catalysed by STE24 endopeptidase: zmpste24 (117486141); intramembrane prenyl-peptidase: rce1a (117482675), 117490659.
* Protein C-terminal S-farnesyl-L-cysteine <=> Protein C-terminal S-farnesyl-L-cysteine methyl ester. S-Adenosyl-L-methionine + Protein C-terminal S-farnesyl-L-cysteine <=> S-Adenosyl-L-homocysteine + Protein C-terminal S-farnesyl-L-cysteine methyl ester (R04496, EC 2.1.1.100). Catalysed by protein-S-isoprenylcysteine O-methyltransferase: icmt (117492509).
* Farnesylcysteine <=> 2-trans,6-trans-Farnesal. Farnesylcysteine + Oxygen + H2O <=> 2-trans,6-trans-Farnesal + L-Cysteine + Hydrogen peroxide (R09562, EC 1.8.3.5, 1.8.3.6). Catalysed by prenylcysteine oxidase / farnesylcysteine lyase: pcyox1 (117476338), 117490257.
* Lanosterol <=> 4,4-Dimethyl-5alpha-cholesta-8,14,24-trien-3beta-ol. Lanosterol + 6 Reduced ferredoxin + 6 H+ + 3 Oxygen <=> 4,4-Dimethyl-5alpha-cholesta-8,14,24-trien-3beta-ol + Formate + 6 Oxidized ferredoxin + 4 H2O (R12323, EC 1.14.15.36). Catalysed by sterol 14alpha-demethylase: cyp51a1.
* Zymosterol <=> 5alpha-Cholest-8-en-3beta-ol. Zymosterol + NADPH + H+ <=> 5alpha-Cholest-8-en-3beta-ol + NADP+ (R07498, EC 1.3.1.72). Catalysed by Delta24-sterol reductase: dhcr24.
* Acyl-carrier protein + Malonyl-CoA <=> Malonyl-[acyl-carrier protein]. Malonyl-CoA + Acyl-carrier protein <=> CoA + Malonyl-[acyl-carrier protein] (R01626, EC 2.3.1.39). Catalysed by [acyl-carrier-protein] S-malonyltransferase: mcat (117485044).
* Acetyl-CoA + Oxaloacetate <=> Citrate. ATP + Citrate + CoA <=> ADP + Orthophosphate + Acetyl-CoA + Oxaloacetate (R00352, EC 2.3.3.8). Catalysed by ATP citrate (pro-S)-lyase: 117473860, aclya (117493124).
* Acetyl-CoA <=> Malonyl-CoA. ATP + Acetyl-CoA + HCO3- <=> ADP + Orthophosphate + Malonyl-CoA (R00742, EC 6.4.1.2). Catalysed by acetyl-CoA carboxylase / biotin carboxylase 2: acacb (117476000); acetyl-CoA carboxylase / biotin carboxylase 1: acaca (117500297).
* Acetaldehyde <=> Acetate. Acetaldehyde + NAD+ + H2O <=> Acetate + NADH + H+ (R00710, EC 1.2.1.3). Catalysed by aldehyde dehydrogenase (NAD+): 117468703, 117468704, 117470728, aldh16a1 (117479085), aldh3a2b (117490492); aldehyde dehydrogenase family 9 member A1: aldh9a1b (117488682), aldh9a1a.1 (117491002); aldehyde dehydrogenase family 7 member A1: aldh7a1 (117495587).
* Acetate <=> Acetyl-CoA. ATP + Acetate + CoA <=> AMP + Diphosphate + Acetyl-CoA (R00235, EC 6.2.1.1). Catalysed by acetyl-CoA synthetase: acss2 (117483551), acss1 (117492632), acss2l (117500263).
* Propanoyl-CoA + Acetyl-CoA <=> 2-Methylacetoacetyl-CoA. Propanoyl-CoA + Acetyl-CoA <=> CoA + 2-Methylacetoacetyl-CoA (R00927, EC 2.3.1.16). Catalysed by acetyl-CoA acyltransferase 2: acaa2; acetyl-CoA acyltransferase: hadhb; acetyl-CoA acyltransferase 1: acaa1.
* cis-beta-D-Glucosyl-2-hydroxycinnamate <=> cis-2-Hydroxycinnamate. cis-beta-D-Glucosyl-2-hydroxycinnamate + H2O <=> cis-2-Hydroxycinnamate + D-Glucose (R04998, EC 3.2.1.21). Catalysed by beta-glucosidase: gba3 (117487878).
* Acetaldehyde <=> Acetate. Acetaldehyde + NADP+ + H2O <=> Acetate + NADPH + H+ (R00711, EC 1.2.1.5). Catalysed by aldehyde dehydrogenase (NAD(P)+): aldh3b1 (117469275), aldh3b4 (117475974).
* Very-long-chain acyl-CoA + Malonyl-CoA <=> Very-long-chain 3-oxoacyl-CoA. Very-long-chain acyl-CoA + Malonyl-CoA <=> Very-long-chain 3-oxoacyl-CoA + CO2 + CoA (R10825, EC 2.3.1.199). Catalysed by elongation of very long chain fatty acids protein 6: 117470678, 117474012, elovl6 (117491452); elongation of very long chain fatty acids protein 5: elovl5 (117499491); elongation of very long chain fatty acids protein 1: elovl1a (117488744), elovl1b (117495223); elongation of very long chain fatty acids protein 4: elovl4a (117480378), elovl8a (117488607), 117492218, 117495409, 117495410; elongation of very long chain fatty acids protein 7: elovl7a (117472738).
* Malonyl-CoA <=> Dodecanoyl-[acyl-carrier protein]. Malonyl-CoA + Acetyl-CoA <=> Dodecanoyl-[acyl-carrier protein] (R11671). Catalysed by [acyl-carrier-protein] S-malonyltransferase: mcat.
* 4-Hydroxybenzoate + all-trans-Nonaprenyl diphosphate <=> 3-Nonaprenyl-4-hydroxybenzoate. all-trans-Nonaprenyl diphosphate + 4-Hydroxybenzoate <=> Diphosphate + 3-Nonaprenyl-4-hydroxybenzoate (R07273, EC 2.5.1.39). Catalysed by 4-hydroxybenzoate polyprenyltransferase: coq2.
* (9Z,12Z,15Z)-Octadecatrienoic acid <=> Stearidonic acid. (9Z,12Z,15Z)-Octadecatrienoic acid + Reduced acceptor + Oxygen <=> Stearidonic acid + Acceptor + 2 H2O (R07861, EC 1.14.19.-). Catalysed by acyl-CoA 6-desaturase (Delta-6 desaturase): fads2 (117491472).
* L-Aspartate <=> Oxaloacetate. L-Aspartate + 2-Oxoglutarate <=> Oxaloacetate + L-Glutamate (R00355, EC 2.6.1.1). Catalysed by aspartate aminotransferase, cytoplasmic: 117482080, got1l1, got1; aspartate aminotransferase, mitochondrial: got2b.
* Pyruvate <=> Phosphoenolpyruvate. ATP + Pyruvate <=> ADP + Phosphoenolpyruvate (R00200, EC 2.7.1.40). Catalysed by pyruvate kinase: pklr (117480171), pkma (117482635), pkmb (117491893).
* Pyruvate <=> Acetyl-CoA. Pyruvate + CoA + NAD+ <=> Acetyl-CoA + CO2 + NADH + H+ (R00209, EC 1.2.1.104). Catalysed by pyruvate dehydrogenase E1 component subunit alpha: pdha1a (117490290), pdha1b (117494360); pyruvate dehydrogenase E1 component subunit beta: pdhb (117497886); dihydrolipoyl dehydrogenase: dldh; pyruvate dehydrogenase E2 component (dihydrolipoyllysine-residue acetyltransferase): dlat (117490408).
